EColiCore2 (ECC2) (cnapy-org/CNApy): Glycolysis / Gluconeogenesis
Organism: Escherichia coli str. K-12 substr. MG1655
14 reactions and 25 genes.
The model file names no subsystems; reactions are grouped by the subsystem or pathway that their identifiers have in BiGG, VMH, KEGG or MetaCyc, so a group may be only a fragment of its pathway.

- D-Glycerate 2-phosphate ⇌ H2O + Phosphoenolpyruvate in the cytosol. Enolase (EC 4.2.1.11), encoded by eno [b2779]. Rhea 10166, 10165; KEGG R00658; MetaNetX MNXR97932.
- ADP + H+ + Phosphoenolpyruvate → ATP + Pyruvate in the cytosol. Pyruvate kinase (EC 2.7.1.40), encoded by pykA [b1854] or pykF [b1676]. Rhea 18160, 18159; KEGG R00200; MetaNetX MNXR103371.
- Coenzyme A + Nicotinamide adenine dinucleotide + Pyruvate → Acetyl-CoA + CO2 + Nicotinamide adenine dinucleotide - reduced in the cytosol. Pyruvate dehydrogenase (EC 1.8.1.4, 1.2.1.51, 1.2.4.1, 2.3.1.12), encoded by aceE [b0114] and aceF [b0115] and lpd [b0116]. Rhea 28043, 28045; KEGG R00209; MetaNetX MNXR102425.
- ATP + H2O + Pyruvate → AMP + 2 H+ + Phosphoenolpyruvate + Phosphate in the cytosol. Phosphoenolpyruvate synthase (EC 2.7.9.2), encoded by ppsA [b1702]. Rhea 11364, 11367; KEGG R00199; MetaNetX MNXR103140.
- ATP + D-Glucose → ADP + D-Glucose 6-phosphate + H+ in the cytosol. Hexokinase (D-glucose:ATP) (EC 2.7.1.1, 2.7.1.2), encoded by glk [b2388]. Rhea 17827, 17828; KEGG R00299; MetaNetX MNXR100612.
- D-Glucose 6-phosphate ⇌ D-Fructose 6-phosphate in the cytosol. Glucose-6-phosphate isomerase (EC 5.3.1.9), encoded by pgi [b4025]. MetaNetX MNXR102535.
- D-Fructose 6-phosphate ⇌ Dihydroxyacetone + Glyceraldehyde 3-phosphate in the cytosol. Fructose 6-phosphate aldolase (EC 4.1.2), encoded by fsaA [b0825] or fsaB [b3946]. Rhea 28002, 28003; MetaNetX MNXR99075.
- D-Fructose 1,6-bisphosphate ⇌ Dihydroxyacetone phosphate + Glyceraldehyde 3-phosphate in the cytosol. Fructose-bisphosphate aldolase (EC 4.1.2.13), encoded by fbaB [b2097] or ydjI [b1773] or fbaA [b2925]. Rhea 14729, 14732; KEGG R01068; MetaNetX MNXR99459.
- Dihydroxyacetone phosphate ⇌ Glyceraldehyde 3-phosphate in the cytosol. Triose-phosphate isomerase (EC 5.3.1.1), encoded by tpiA [b3919]. Rhea 18587, 18588; KEGG R01015; MetaNetX MNXR104918.
- Glyceraldehyde 3-phosphate + Nicotinamide adenine dinucleotide + Phosphate ⇌ 3-Phospho-D-glyceroyl phosphate + H+ + Nicotinamide adenine dinucleotide - reduced in the cytosol. Glyceraldehyde-3-phosphate dehydrogenase (EC 1.2.1.12, 1.2.1.59), encoded by gapA [b1779]. Rhea 10303, 10300; KEGG R01061; MetaNetX MNXR100040.
- 3-Phospho-D-glycerate + ATP ⇌ 3-Phospho-D-glyceroyl phosphate + ADP in the cytosol. Phosphoglycerate kinase (EC 2.7.2.3), encoded by pgk [b2926]. Rhea 14801, 14804; KEGG R01512; MetaNetX MNXR102538.
- ATP + D-Fructose 6-phosphate → ADP + D-Fructose 1,6-bisphosphate + H+ in the cytosol. Phosphofructokinase (EC 2.7.1.11), encoded by pfkA [b3916] or pfkB [b1723]. Rhea 16111, 16109; MetaNetX MNXR102507.
- D-Fructose 1,6-bisphosphate + H2O → D-Fructose 6-phosphate + Phosphate in the cytosol. Fructose-bisphosphatase (EC 3.1.3.11), encoded by glpX [b3925] or fbp [b4232] or yggF [b2930]. Rhea 11067, 11065; MetaNetX MNXR99465.
- D-Glycerate 2-phosphate ⇌ 3-Phospho-D-glycerate in the cytosol. Phosphoglycerate mutase (EC 5.4.2.1, 5.4.2.11, 5.4.2.12), encoded by gpmM [b3612] or ytjC [b4395] or gpmA [b0755]. Rhea 15902, 15903; KEGG R01518; MetaNetX MNXR102547.